alpha-Linolenic acid metabolism in Zunongwangia profunda (strain DSM 18752 / CCTCC AB 206139 / SM-A87)
Subsystem of Path2Models BMID000000141111, a genome-scale metabolic model of Zunongwangia profunda (strain DSM 18752 / CCTCC AB 206139 / SM-A87). It holds 5 reactions and 2 genes.
The model assigns no subsystems; reactions are grouped by the KEGG pathway of their KEGG reaction, so a group may be only a fragment of its pathway. Arrows are two-way because the pipeline did not curate directions.

reaction | equation | compartment | EC | gene rule | PMID
MNXR17658_i: R07899 | CoA + OPC4-3-ketoacyl-CoA <=> acetyl-CoA(4-) + jasmonoyl-CoA | intracellular | 2.3.1.16 | ZPR_RS11720 | -
MNXR17654_i: R07895 | CoA + OPC6-3-ketoacyl-CoA <=> acetyl-CoA(4-) + OPC4-CoA | intracellular | 2.3.1.16 | ZPR_RS11720 | -
MNXR17650_i: R07891 | CoA + OPC8-3-ketoacyl-CoA <=> acetyl-CoA(4-) + OPC6-CoA | intracellular | 2.3.1.16 | ZPR_RS11720 | -
MNXR48832_i: R07859 | alpha-linolenate + 1-acylglycerophosphocholine <=> a 1,2-diacyl-sn-glycero-3-phosphocholine + H2O | intracellular | 3.1.1.4 | ZPR_RS01415 | -
MNXR60536_i: R07860 | 2-acylglycerophosphocholine + alpha-linolenate <=> a 1,2-diacyl-sn-glycero-3-phosphocholine + H2O | intracellular | 3.1.1.32 | ZPR_RS01415 | -

Genes: ZPR_RS11720, ZPR_RS01415